constrainedNodule (diCenzo-Lab/011_2023_Soybean_FBA): Reactions with no subsystem (part 10 of 10)
Organism: an organism or community that the file does not name
1470 reactions and 5283 genes.

1312. Root_R_FUMHYDR-RXN_m
   Root_FUM + Root_WATER -> Root_MAL  (mitochondrion)
   Genes: Root_GN7V-66579 or Root_GN7V-57502 or Root_GN7V-60779 or Root_GN7V-63142

1313. Root_R_RXN66-3_m
   Root_ACETALD + Root_NAD + Root_WATER -> Root_ACET + Root_NADH + 2 Root_PROTON  (mitochondrion)
   Genes: Root_GN7V-61820 or Root_GN7V-52123 or Root_GN7V-51587 or Root_GN7V-51236 or Root_GN7V-44597 or Root_GN7V-60209 or Root_GN7V-61964 or Root_GN7V-49137 or Root_GN7V-43049

1314. Root_R_METHYLGLUTACONYL-COA-HYDRATASE-RXN_m
   Root_TRANS-3-METHYL-GLUTACONYL-COA + Root_WATER -> Root_3-HYDROXY-3-METHYL-GLUTARYL-COA  (mitochondrion)
   Genes: Root_GN7V-49798 or Root_GN7V-54738

1315. Root_R_HYDROXYMETHYLGLUTARYL-COA-LYASE-RXN_m
   Root_3-HYDROXY-3-METHYL-GLUTARYL-COA -> Root_3-KETOBUTYRATE + Root_ACETYL-COA  (mitochondrion)
   Genes: Root_GN7V-45265 or Root_GN7V-53645 or Root_GN7V-56523 or Root_GN7V-61095 or Root_GN7V-62477

1316. Root_R_1.5.5.1-RXN_m
   Root_ETF-Reduced + Root_Ubiquinones -> Root_ETF-Oxidized + Root_PROTON + Root_Ubiquinols  (mitochondrion)
   Genes: Root_GN7V-65935 or Root_GN7V-43893

1317. Root_R_PROLINE-DEHYDROGENASE_m
   Root_ETF-Oxidized + Root_PRO -> Root_ETF-Reduced + Root_L-DELTA1-PYRROLINE_5-CARBOXYLATE  (mitochondrion)

1318. Root_R_H2PTERIDINEPYROPHOSPHOKIN-RXN_m
   Root_AMINO-OH-HYDROXYMETHYL-DIHYDROPTERIDINE + Root_ATP -> Root_AMP + Root_DIHYDROPTERIN-CH2OH-PP + Root_PROTON  (mitochondrion)
   Genes: Root_GN7V-55034 or Root_GN7V-46711

1319. Root_R_H2PTEROATESYNTH-RXN_m
   Root_DIHYDROPTERIN-CH2OH-PP + Root_P-AMINO-BENZOATE -> Root_7-8-DIHYDROPTEROATE + Root_PPI  (mitochondrion)

1320. Nodule_R_ALANINE-AMINOTRANSFERASE-RXN_x
   Nodule_2-KETOGLUTARATE + Nodule_MNXM32 <-> Nodule_MNXM23 + Nodule_MNXM89557  (compartment x)
   Genes: Nodule_GN7V-64082

1321. Nodule_R_ALANINE--GLYOXYLATE-AMINOTRANSFERASE-RXN_x
   Nodule_GLYOX + Nodule_MNXM32 <-> Nodule_MNXM23 + Nodule_MNXM29  (compartment x)
   Genes: Nodule_GN7V-45255

1322. Nodule_R_GLYCINE-AMINOTRANSFERASE-RXN_x
   Nodule_2-KETOGLUTARATE + Nodule_MNXM29 <-> Nodule_GLYOX + Nodule_MNXM89557  (compartment x)
   Genes: Nodule_GN7V-45255

1323. Nodule_R_MALSYN-RXN_x
   Nodule_ACETYL-COA + Nodule_GLYOX + Nodule_MNXM2 -> Nodule_CO-A + Nodule_MNXM1 + Nodule_MNXM98  (compartment x)
   Genes: Nodule_GN7V-47551

1324. Nodule_R_ACETATE--COA-LIGASE-RXN_x
   Nodule_ACET + Nodule_ATP + Nodule_CO-A -> Nodule_ACETYL-COA + Nodule_AMP + Nodule_PPI  (compartment x)
   Genes: Nodule_GN7V-45906

1325. Nodule_R_CITSYN-RXN_x
   Nodule_ACETYL-COA + Nodule_MNXM2 + Nodule_OXALACETIC_ACID -> Nodule_CO-A + Nodule_MNXM131 + Nodule_MNXM1  (compartment x)
   Genes: Nodule_GN7V-44230

1326. Nodule_R_INORGPYROPHOSPHAT-RXN_x
   Nodule_MNXM2 + Nodule_PPI -> Nodule_MNXM1 + 2 Nodule_MNXM9  (compartment x)
   Genes: Nodule_GN7V-56475

1327. Nodule_R_MALATE-DEH-RXN_p
   Nodule_MNXM98 + Nodule_NAD <-> Nodule_MNXM1 + Nodule_NADH + Nodule_OXALACETIC_ACID  (compartment p)
   Genes: Nodule_GN7V-55246 or Nodule_GN7V-41749 or Nodule_GN7V-41749 or Nodule_GN7V-55246

1328. Nodule_R_GAPOXNPHOSPHN-RXN_p
   Nodule_GAP + Nodule_MNXM9 + Nodule_NAD <-> Nodule_DPG + Nodule_MNXM1 + Nodule_NADH  (compartment p)
   Genes: Nodule_GN7V-58526

1329. Nodule_R_PHOSGLYPHOS-RXN_p
   Nodule_ATP + Nodule_MNXM126 <-> Nodule_ADP + Nodule_DPG  (compartment p)
   Genes: Nodule_GN7V-48876 or Nodule_GN7V-54103

1330. Nodule_R_GDPKIN-RXN_p
   Nodule_ATP + Nodule_GDP <-> Nodule_ADP + Nodule_GTP  (compartment p)
   Genes: Nodule_GN7V-52215

1331. Nodule_R_GLYRIBONUCSYN-RXN_p
   Nodule_5-P-BETA-D-RIBOSYL-AMINE + Nodule_ATP + Nodule_MNXM29 <-> Nodule_5-PHOSPHO-RIBOSYL-GLYCINEAMIDE + Nodule_ADP + Nodule_MNXM1 + Nodule_MNXM9  (compartment p)
   Genes: Nodule_GN7V-62561

1332. Nodule_R_GART-RXN_p
   Nodule_10-FORMYL-THF + Nodule_5-PHOSPHO-RIBOSYL-GLYCINEAMIDE -> Nodule_5-P-RIBOSYL-N-FORMYLGLYCINEAMIDE + Nodule_MNXM1 + Nodule_THF  (compartment p)
   Genes: Nodule_GN7V-60562

1333. Nodule_R_FGAMSYN-RXN_p
   Nodule_5-P-RIBOSYL-N-FORMYLGLYCINEAMIDE + Nodule_ATP + Nodule_MNXM2 + Nodule_MNXM37 -> Nodule_5-PHOSPHORIBOSYL-N-FORMYLGLYCINEAMIDINE + Nodule_ADP + Nodule_MNXM1 + Nodule_MNXM89557 + Nodule_MNXM9  (compartment p)
   Genes: Nodule_GN7V-41482

1334. Nodule_R_AIRS-RXN_p
   Nodule_5-PHOSPHORIBOSYL-N-FORMYLGLYCINEAMIDINE + Nodule_ATP -> Nodule_5-PHOSPHORIBOSYL-5-AMINOIMIDAZOLE + Nodule_ADP + Nodule_MNXM1 + Nodule_MNXM9  (compartment p)
   Genes: Nodule_GN7V-58031

1335. Nodule_R_AIRCARBOXY-RXN_p
   Nodule_5-PHOSPHORIBOSYL-5-AMINOIMIDAZOLE + Nodule_MNXM13 -> 2 Nodule_MNXM1 + Nodule_PHOSPHORIBOSYL-CARBOXY-AMINOIMIDAZOLE  (compartment p)
   Genes: Nodule_GN7V-44135

1336. Nodule_R_GLUC1PADENYLTRANS-RXN_p
   Nodule_ATP + Nodule_GLC-1-P + Nodule_MNXM1 -> Nodule_ADP-D-GLUCOSE + Nodule_PPI  (compartment p)
   Genes: Nodule_GN7V-55310

1337. Nodule_R_GLYCOGENSYN-RXN_p
   Nodule_ADP-D-GLUCOSE -> Nodule_ADP + Nodule_MNXM1 + Nodule_STARCH  (compartment p)
   Genes: Nodule_GN7V-45067

1338. Nodule_R_PEPDEPHOS-RXN_p
   Nodule_ADP + Nodule_MNXM1 + Nodule_MNXM73 -> Nodule_ATP + Nodule_MNXM23  (compartment p)
   Genes: Nodule_GN7V-45782

1339. Nodule_R_6PFRUCTPHOS-RXN_p
   Nodule_ATP + Nodule_FRUCTOSE-6P -> Nodule_ADP + Nodule_FRUCTOSE-16-DIPHOSPHATE + Nodule_MNXM1  (compartment p)
   Genes: Nodule_GN7V-50393

1340. Nodule_R_F16ALDOLASE-RXN_p
   Nodule_FRUCTOSE-16-DIPHOSPHATE <-> Nodule_DIHYDROXY-ACETONE-PHOSPHATE + Nodule_GAP  (compartment p)
   Genes: Nodule_GN7V-56214 or Nodule_GN7V-52776

1341. Nodule_R_TRIOSEPISOMERIZATION-RXN_p
   Nodule_GAP <-> Nodule_DIHYDROXY-ACETONE-PHOSPHATE  (compartment p)
   Genes: Nodule_GN7V-41195

1342. Nodule_R_1TRANSKETO-RXN_p
   Nodule_D-SEDOHEPTULOSE-7-P + Nodule_GAP <-> Nodule_RIBOSE-5P + Nodule_XYLULOSE-5-PHOSPHATE  (compartment p)
   Genes: Nodule_GN7V-52131

1343. Nodule_R_PRPPSYN-RXN_p
   Nodule_ATP + Nodule_RIBOSE-5P -> Nodule_AMP + Nodule_MNXM1 + Nodule_PRPP  (compartment p)
   Genes: Nodule_GN7V-49448

1344. Nodule_R_ADENYL-KIN-RXN_p
   Nodule_AMP + Nodule_ATP -> 2 Nodule_ADP  (compartment p)
   Genes: Nodule_GN7V-58443

1345. Nodule_R_PGLYCDEHYDROG-RXN_p
   Nodule_MNXM126 + Nodule_NAD <-> Nodule_3-P-HYDROXYPYRUVATE + Nodule_MNXM1 + Nodule_NADH  (compartment p)
   Genes: Nodule_GN7V-44543

1346. Nodule_R_PSERTRANSAM-RXN_p
   Nodule_3-P-HYDROXYPYRUVATE + Nodule_MNXM89557 -> Nodule_2-KETOGLUTARATE + Nodule_3-P-SERINE  (compartment p)
   Genes: Nodule_GN7V-40719

1347. Nodule_R_ASPAMINOTRANS-RXN_p
   Nodule_2-KETOGLUTARATE + Nodule_MNXM42 <-> Nodule_MNXM89557 + Nodule_OXALACETIC_ACID  (compartment p)
   Genes: Nodule_GN7V-43846

1348. Nodule_R_PRPPAMIDOTRANS-RXN_p
   Nodule_5-P-BETA-D-RIBOSYL-AMINE + Nodule_MNXM89557 + Nodule_PPI <-> Nodule_MNXM2 + Nodule_MNXM37 + Nodule_PRPP  (compartment p)
   Genes: Nodule_GN7V-43293

1349. Nodule_R_F16BDEPHOS-RXN_p
   Nodule_FRUCTOSE-16-DIPHOSPHATE + Nodule_MNXM2 -> Nodule_FRUCTOSE-6P + Nodule_MNXM9  (compartment p)
   Genes: Nodule_GN7V-54730

1350. Nodule_R_2TRANSKETO-RXN_p
   Nodule_ERYTHROSE-4P + Nodule_XYLULOSE-5-PHOSPHATE <-> Nodule_FRUCTOSE-6P + Nodule_GAP  (compartment p)

1351. Nodule_R_PGLUCISOM-RXN_p
   Nodule_GLC-6-P <-> Nodule_FRUCTOSE-6P  (compartment p)
   Genes: Nodule_GN7V-47550

1352. Nodule_R_TRANSALDOL-RXN_p
   Nodule_D-SEDOHEPTULOSE-7-P + Nodule_GAP <-> Nodule_ERYTHROSE-4P + Nodule_FRUCTOSE-6P  (compartment p)
   Genes: Nodule_GN7V-52131 or Nodule_GN7V-59280

1353. Nodule_R_RXN0-5114_p
   Nodule_3-P-SERINE + Nodule_MNXM2 <-> Nodule_MNXM53 + Nodule_MNXM9  (compartment p)
   Genes: Nodule_GN7V-61152

1354. Nodule_R_GLYOHMETRANS-RXN_p
   Nodule_MNXM53 + Nodule_THF <-> Nodule_METHYLENE-THF + Nodule_MNXM29 + Nodule_MNXM2  (compartment p)
   Genes: Nodule_GN7V-52617

1355. Nodule_R_INORGPYROPHOSPHAT-RXN_p
   Nodule_MNXM2 + Nodule_PPI -> Nodule_MNXM1 + 2 Nodule_MNXM9  (compartment p)
   Genes: Nodule_GN7V-56475

1356. Nodule_R_RXN-1827_p
   Nodule_MNXM2 + 2 Nodule_STARCH -> Nodule_MNXM165  (compartment p)
   Genes: Nodule_GN7V-47990

1357. Nodule_R_RIB5PISOM-RXN_p
   Nodule_RIBOSE-5P <-> Nodule_RIBULOSE-5P  (compartment p)
   Genes: Nodule_GN7V-49897

1358. Nodule_R_RIBULP3EPIM-RXN_p
   Nodule_RIBULOSE-5P <-> Nodule_XYLULOSE-5-PHOSPHATE  (compartment p)
   Genes: Nodule_GN7V-41309

1359. Nodule_R_SAICARSYN-RXN_p
   Nodule_ATP + Nodule_MNXM42 + Nodule_PHOSPHORIBOSYL-CARBOXY-AMINOIMIDAZOLE -> Nodule_ADP + Nodule_MNXM1 + Nodule_MNXM9 + Nodule_P-RIBOSYL-4-SUCCCARB-AMINOIMIDAZOLE  (compartment p)
   Genes: Nodule_GN7V-43873

1360. Nodule_R_AICARSYN-RXN_p
   Nodule_P-RIBOSYL-4-SUCCCARB-AMINOIMIDAZOLE -> Nodule_AICAR + Nodule_MNXM93  (compartment p)
   Genes: Nodule_GN7V-54955

1361. Nodule_R_AICARTRANSFORM-RXN_p
   Nodule_10-FORMYL-THF + Nodule_AICAR -> Nodule_PHOSPHORIBOSYL-FORMAMIDO-CARBOXAMIDE + Nodule_THF  (compartment p)
   Genes: Nodule_GN7V-60094

1362. Nodule_R_IMPCYCLOHYDROLASE-RXN_p
   Nodule_PHOSPHORIBOSYL-FORMAMIDO-CARBOXAMIDE -> Nodule_IMP + Nodule_MNXM2  (compartment p)
   Genes: Nodule_GN7V-60094

1363. Nodule_R_ADENYLOSUCCINATE-SYNTHASE-RXN_p
   Nodule_GTP + Nodule_IMP + Nodule_MNXM42 -> Nodule_ADENYLOSUCC + Nodule_GDP + 2 Nodule_MNXM1 + Nodule_MNXM9  (compartment p)
   Genes: Nodule_GN7V-53115

1364. Nodule_R_AMPSYN-RXN_p
   Nodule_ADENYLOSUCC -> Nodule_AMP + Nodule_MNXM93  (compartment p)
   Genes: Nodule_GN7V-54955

1365. Nodule_R_PHOSPHOGLUCMUT-RXN_p
   Nodule_GLC-1-P <-> Nodule_GLC-6-P  (compartment p)
   Genes: Nodule_GN7V-55679

1366. Nodule_R_RXN-14047_c
   Nodule_MNXM131 -> Nodule_THREO-DS-ISO-CITRATE  (cytosol)
   Genes: Nodule_GN7V-60027 or Nodule_GN7V-55513

1367. Nodule_R_RXN-14904_c
   Nodule_CPD-10330 <-> Nodule_CPD0-1108  (cytosol)

1368. Nodule_R_RXN0-5305_c
   Nodule_CPD0-1108 <-> Nodule_CPD-15818  (cytosol)

1369. Nodule_R_RXN-15513_c
   Nodule_MNXM275 <-> Nodule_MNXM126  (cytosol)
   Genes: Nodule_GN7V-64313

1370. Nodule_R_RXN-1882_c
   Nodule_GDP-MANNOSE <-> Nodule_GDP-L-GALACTOSE  (cytosol)
   Genes: Nodule_GN7V-54869

1371. Nodule_R_RXN-7772_c
   Nodule_CPD-7078 <-> Nodule_GDP-L-GALACTOSE  (cytosol)
   Genes: Nodule_GN7V-54869

1372. Nodule_R_RXN-7771_c
   Nodule_GDP-MANNOSE -> Nodule_CPD-7078  (cytosol)
   Genes: Nodule_GN7V-54869

1373. Nodule_R_RXN66-532_c
   Nodule_GLC-1-P <-> Nodule_D-glucopyranose-6-phosphate  (cytosol)
   Genes: Nodule_GN7V-55679

1374. Nodule_R_RXN-13720_c
   Nodule_D-glucopyranose-6-phosphate -> Nodule_FRUCTOSE-6P  (cytosol)
   Genes: Nodule_GN7V-47550

1375. Nodule_R_TRYPTOPHAN-AMINOTRANSFERASE-RXN_c
   Nodule_2-KETOGLUTARATE + Nodule_MNXM94 -> Nodule_INDOLE_PYRUVATE + Nodule_MNXM89557  (cytosol)
   Genes: Nodule_GN7V-64082

1376. Bacteroid_rxnNifU
   Bacteroid_fe2 + Bacteroid_sufsesh -> Bacteroid_cpdFe4S4 + Bacteroid_sufse  (cytosol)

1377. Bacteroid_rxnSymCoF
   Bacteroid_atp + Bacteroid_cpdFe4S4 + Bacteroid_gthox + Bacteroid_h + Bacteroid_hcit + Bacteroid_mobd + Bacteroid_pheme + Bacteroid_pydxn -> Bacteroid_symCoF  (cytosol)

1378. Bacteroid_convFixed
   Bacteroid_fixed + 0.001 Bacteroid_symCoF -> Bacteroid_nh3  (cytosol)

1379. Bacteroid_PHB_c
   Bacteroid_3hbcoa__R <-> Bacteroid_coa + Bacteroid_phb  (cytosol)

1380. Bacteroid_PHB_DEPOLY_c
   Bacteroid_phb <-> Bacteroid_bhb  (cytosol)

1381. Leave_R_1.6.5.4-RXN_x
   2 Leave_CPD-318 + Leave_NADH -> 2 Leave_ASCORBATE + Leave_NAD + Leave_PROTON  (compartment x)
   Genes: Leave_GN7V-60314 or Leave_GN7V-64846 or Leave_GN7V-64895 or Leave_GN7V-65057 or Leave_GN7V-65194 or Leave_GN7V-65319 or Leave_GN7V-65856 or Leave_GN7V-65860 or Leave_GN7V-65893 or Leave_GN7V-65897 or Leave_GN7V-65905 or Leave_GN7V-66298 or Leave_GN7V-66336 or Leave_GN7V-66537 or Leave_GN7V-66601 or Leave_GN7V-66607 or Leave_GN7V-66681 or Leave_GN7V-66869 or Leave_GN7V-67176 or Leave_GN7V-41157 or Leave_GN7V-41163 or Leave_GN7V-41796 or Leave_GN7V-42686 or Leave_GN7V-43472 or Leave_GN7V-44372 or Leave_GN7V-44451 or Leave_GN7V-44600 or Leave_GN7V-44811 or Leave_GN7V-45317 or Leave_GN7V-48628 or Leave_GN7V-50328 or Leave_GN7V-50384 or Leave_GN7V-50498 or Leave_GN7V-50703 or Leave_GN7V-52090 or Leave_GN7V-52981 or Leave_GN7V-53167 or Leave_GN7V-53825 or Leave_GN7V-56514 or Leave_GN7V-57980 or Leave_GN7V-58018 or Leave_GN7V-58058 or Leave_GN7V-58964 or Leave_GN7V-60324 or Leave_GN7V-60710 or Leave_GN7V-60916 or Leave_GN7V-61695 or Leave_GN7V-62914 or Leave_GN7V-63637

1382. Leave_R_L-ASCORBATE-PEROXIDASE-RXN_x
   Leave_ASCORBATE + Leave_HYDROGEN-PEROXIDE + Leave_PROTON -> Leave_L-DEHYDRO-ASCORBATE + 2 Leave_WATER  (compartment x)
   Genes: Leave_GN7V-59729 or Leave_GN7V-41364

1383. Leave_R_1.8.5.1-RXN_x
   2 Leave_GLUTATHIONE + Leave_L-DEHYDRO-ASCORBATE -> Leave_ASCORBATE + Leave_OXIDIZED-GLUTATHIONE + Leave_PROTON  (compartment x)
   Genes: Leave_GN7V-48942 or Leave_GN7V-52337 or Leave_GN7V-63623 or Leave_GN7V-64803 or Leave_GN7V-65178 or Leave_GN7V-65483 or Leave_GN7V-65850 or Leave_GN7V-65899 or Leave_GN7V-66048 or Leave_GN7V-66098 or Leave_GN7V-66117 or Leave_GN7V-66372 or Leave_GN7V-66404 or Leave_GN7V-66953 or Leave_GN7V-67173 or Leave_GN7V-63573

1384. Leave_R_RXN-3521_x
   2 Leave_ASCORBATE + Leave_HYDROGEN-PEROXIDE + 2 Leave_PROTON -> 2 Leave_CPD-318 + 2 Leave_WATER  (compartment x)
   Genes: Leave_GN7V-64993 or Leave_GN7V-66229 or Leave_GN7V-66646 or Leave_GN7V-66899 or Leave_GN7V-67004 or Leave_GN7V-41364 or Leave_GN7V-41889 or Leave_GN7V-44035 or Leave_GN7V-46867 or Leave_GN7V-51371 or Leave_GN7V-51428 or Leave_GN7V-51969 or Leave_GN7V-53242 or Leave_GN7V-56637 or Leave_GN7V-57833 or Leave_GN7V-59729 or Leave_GN7V-61834 or Leave_GN7V-63811

1385. Leave_R_RXN-3522_x
   2 Leave_CPD-318 + Leave_NADPH -> 2 Leave_ASCORBATE + Leave_NADP + Leave_PROTON  (compartment x)
   Genes: Leave_GN7V-44811 or Leave_GN7V-50498

1386. Leave_R_ISOCITDEH-RXN_x
   Leave_NADP + Leave_THREO-DS-ISO-CITRATE -> Leave_2-KETOGLUTARATE + Leave_CARBON-DIOXIDE + Leave_NADPH  (compartment x)
   Genes: Leave_GN7V-41191 or Leave_GN7V-41964 or Leave_GN7V-49349 or Leave_GN7V-50896 or Leave_GN7V-54368 or Leave_GN7V-59138

1387. Leave_R_ALANINE-AMINOTRANSFERASE-RXN_x
   Leave_2-KETOGLUTARATE + Leave_L-ALPHA-ALANINE <-> Leave_GLT + Leave_PYRUVATE  (compartment x)
   Genes: Leave_GN7V-46060 or Leave_GN7V-51425 or Leave_GN7V-59124 or Leave_GN7V-53081 or Leave_GN7V-64082 or Leave_GN7V-42853

1388. Leave_R_ASPAMINOTRANS-RXN_x
   Leave_2-KETOGLUTARATE + Leave_L-ASPARTATE <-> Leave_GLT + Leave_OXALACETIC_ACID  (compartment x)
   Genes: Leave_GN7V-55492 or Leave_GN7V-63780 or Leave_GN7V-48344 or Leave_GN7V-50509 or Leave_GN7V-62172 or Leave_GN7V-48800 or Leave_GN7V-43846 or Leave_GN7V-49869 or Leave_GN7V-49377 or Leave_GN7V-47897 or Leave_GN7V-47759 or Leave_GN7V-47635 or Leave_GN7V-61625 or Leave_GN7V-50050 or Leave_GN7V-42854 or Leave_GN7V-64674

1389. Leave_R_GLYCINE-AMINOTRANSFERASE-RXN_x
   Leave_2-KETOGLUTARATE + Leave_GLY <-> Leave_GLT + Leave_GLYOX  (compartment x)
   Genes: Leave_GN7V-46060 or Leave_GN7V-51425 or Leave_GN7V-59731 or Leave_GN7V-45255 or Leave_GN7V-56967

1390. Leave_R_ALANINE--GLYOXYLATE-AMINOTRANSFERASE-RXN_x
   Leave_GLYOX + Leave_L-ALPHA-ALANINE <-> Leave_GLY + Leave_PYRUVATE  (compartment x)
   Genes: Leave_GN7V-46060 or Leave_GN7V-51425 or Leave_GN7V-59731 or Leave_GN7V-66223 or Leave_GN7V-66748 or Leave_GN7V-40656 or Leave_GN7V-41377 or Leave_GN7V-45255 or Leave_GN7V-46142 or Leave_GN7V-49174 or Leave_GN7V-51006 or Leave_GN7V-56967 or Leave_GN7V-58272 or Leave_GN7V-62119

1391. Leave_R_SERINE-GLYOXYLATE-AMINOTRANSFERASE-RXN_x
   Leave_GLYOX + Leave_SER <-> Leave_GLY + Leave_OH-PYR  (compartment x)
   Genes: Leave_GN7V-59731 or Leave_GN7V-45255 or Leave_GN7V-56967

1392. Leave_R_HYDROXYPYRUVATE-REDUCTASE-RXN-NAD_x
   Leave_NADH + Leave_OH-PYR + Leave_PROTON -> Leave_GLYCERATE + Leave_NAD  (compartment x)
   Genes: Leave_GN7V-64068 or Leave_GN7V-45054 or Leave_GN7V-56462 or Leave_GN7V-64381 or Leave_GN7V-60593 or Leave_GN7V-42099 or Leave_GN7V-52671 or Leave_GN7V-41339 or Leave_GN7V-46541 or Leave_GN7V-60785 or Leave_GN7V-42787 or Leave_GN7V-65787 or Leave_GN7V-66173

1393. Leave_R_Arachidoyl-CoA_oxi_x
   Leave_ARACHIDOYL-COA + Leave_CO-A + Leave_FAD + Leave_NAD + Leave_WATER -> Leave_ACETYL-COA + Leave_FADH2 + Leave_NADH + Leave_STEAROYL-COA  (compartment x)

1394. Leave_R_ACETYL-COA-ACETYLTRANSFER-RXN_x
   2 Leave_ACETYL-COA <-> Leave_ACETOACETYL-COA + Leave_CO-A  (compartment x)
   Genes: Leave_GN7V-51440 or Leave_GN7V-48250 or Leave_GN7V-47291 or Leave_GN7V-40728

1395. Leave_R_Arachidate_ACT_x
   Leave_ARACHIDIC_ACID + Leave_ATP + Leave_CO-A -> Leave_AMP + Leave_ARACHIDOYL-COA + Leave_PPI  (compartment x)

1396. Leave_R_INORGPYROPHOSPHAT-RXN_x
   Leave_PPI + Leave_WATER -> Leave_PROTON + 2 Leave_Pi  (compartment x)
   Genes: Leave_GN7V-46444 or Leave_GN7V-49466 or Leave_GN7V-46090 or Leave_GN7V-64113 or Leave_GN7V-62885 or Leave_GN7V-45335 or Leave_GN7V-56475 or Leave_GN7V-59272 or Leave_GN7V-47792 or Leave_GN7V-47565 or Leave_GN7V-47076 or Leave_GN7V-53102 or Leave_GN7V-53619 or Leave_GN7V-65081 or Leave_GN7V-65632 or Leave_GN7V-66359 or Leave_GN7V-41666 or Leave_GN7V-42119 or Leave_GN7V-43763 or Leave_GN7V-45923 or Leave_GN7V-49114 or Leave_GN7V-49735 or Leave_GN7V-50412 or Leave_GN7V-51924 or Leave_GN7V-52041 or Leave_GN7V-52653 or Leave_GN7V-52861 or Leave_GN7V-54500 or Leave_GN7V-55259 or Leave_GN7V-55782 or Leave_GN7V-56148 or Leave_GN7V-56190 or Leave_GN7V-56434 or Leave_GN7V-58080 or Leave_GN7V-59401 or Leave_GN7V-59535 or Leave_GN7V-60217 or Leave_GN7V-60448 or Leave_GN7V-60665 or Leave_GN7V-61407 or Leave_GN7V-63272 or Leave_GN7V-64459

1397. Leave_R_GLUTACONYL-COA-DECARBOXYLASE-RXN_x
   Leave_GLUTACONYL-COA + Leave_PROTON -> Leave_CARBON-DIOXIDE + Leave_CROTONYL-COA  (compartment x)

1398. Leave_R_3-HYDROXBUTYRYL-COA-DEHYDRATASE-RXN_x
   Leave_CROTONYL-COA + Leave_WATER -> Leave_CPD-650  (compartment x)
   Genes: Leave_GN7V-51052 or Leave_GN7V-50298 or Leave_GN7V-63183 or Leave_GN7V-53868 or Leave_GN7V-60682 or Leave_GN7V-66931

1399. Leave_R_BHBDCLOS-RXN_x
   Leave_CPD-650 + Leave_NAD -> Leave_ACETOACETYL-COA + Leave_NADH + Leave_PROTON  (compartment x)
   Genes: Leave_GN7V-51052 or Leave_GN7V-60682 or Leave_GN7V-53868

1400. Leave_R_MALATE-DEH-RXN_x
   Leave_MAL + Leave_NAD <-> Leave_NADH + Leave_OXALACETIC_ACID + Leave_PROTON  (compartment x)
   Genes: Leave_GN7V-64411 or Leave_GN7V-63744 or Leave_GN7V-62670 or Leave_GN7V-61234 or Leave_GN7V-60222 or Leave_GN7V-58493 or Leave_GN7V-55246 or Leave_GN7V-52413 or Leave_GN7V-51674 or Leave_GN7V-43584 or Leave_GN7V-43515 or Leave_GN7V-41749 or Leave_GN7V-41749 or Leave_GN7V-43515 or Leave_GN7V-43584 or Leave_GN7V-51674 or Leave_GN7V-52413 or Leave_GN7V-55246 or Leave_GN7V-58493 or Leave_GN7V-60222 or Leave_GN7V-61234 or Leave_GN7V-62670 or Leave_GN7V-63744 or Leave_GN7V-64411

1401. Leave_R_GLUTATHIONE-REDUCT-NADPH-RXN_x
   Leave_NADPH + Leave_OXIDIZED-GLUTATHIONE + Leave_PROTON -> 2 Leave_GLUTATHIONE + Leave_NADP  (compartment x)
   Genes: Leave_GN7V-65802 or Leave_GN7V-67290 or Leave_GN7V-43768 or Leave_GN7V-49552 or Leave_GN7V-51135 or Leave_GN7V-58185 or Leave_GN7V-60196

1402. Leave_R_RXN-6201_x
   Leave_CPD-5821 + Leave_PROTON -> Leave_CARBON-DIOXIDE + Leave_S-ALLANTOIN  (compartment x)
   Genes: Leave_GN7V-51170 or Leave_GN7V-52127

1403. Leave_R_Beta_Oxidation_x
   Leave_ATP + 8 Leave_CO-A + 7 Leave_NAD + 7 Leave_OXYGEN-MOLECULE + Leave_PALMITATE + 7 Leave_WATER -> 8 Leave_ACETYL-COA + Leave_AMP + 7 Leave_HYDROGEN-PEROXIDE + 7 Leave_NADH + Leave_PPI + 7 Leave_PROTON  (compartment x)

1404. Leave_R_MALSYN-RXN_x
   Leave_ACETYL-COA + Leave_GLYOX + Leave_WATER -> Leave_CO-A + Leave_MAL + Leave_PROTON  (compartment x)
   Genes: Leave_GN7V-46910 or Leave_GN7V-47551 or Leave_GN7V-62364

1405. Leave_R_Palmityl-CoA_oxi_x
   Leave_CO-A + Leave_FAD + Leave_NAD + Leave_PALMITYL-COA + Leave_WATER -> Leave_ACETYL-COA + Leave_FADH2 + Leave_NADH + Leave_TETRADECANOYL-COA  (compartment x)

1406. Leave_R_FAD_reg_x
   Leave_FADH2 + Leave_OXYGEN-MOLECULE -> Leave_FAD + Leave_HYDROGEN-PEROXIDE + Leave_PROTON  (compartment x)

1407. Leave_R_Stearoyl-CoA_oxi_x
   Leave_CO-A + Leave_FAD + Leave_NAD + Leave_STEAROYL-COA + Leave_WATER -> Leave_ACETYL-COA + Leave_FADH2 + Leave_NADH + Leave_PALMITYL-COA  (compartment x)

1408. Leave_R_Tetradecanoyl-CoA_oxi_x
   6 Leave_CO-A + 6 Leave_FAD + 6 Leave_NAD + Leave_TETRADECANOYL-COA + 6 Leave_WATER -> 7 Leave_ACETYL-COA + 6 Leave_FADH2 + 6 Leave_NADH  (compartment x)

1409. Leave_R_CATAL-RXN_x
   2 Leave_HYDROGEN-PEROXIDE -> Leave_OXYGEN-MOLECULE + 2 Leave_WATER  (compartment x)
   Genes: Leave_GN7V-61479 or Leave_GN7V-48619 or Leave_GN7V-48124 or Leave_GN7V-53454

1410. Leave_R_RXN-969_x
   Leave_GLYCOLLATE + Leave_OXYGEN-MOLECULE -> Leave_GLYOX + Leave_HYDROGEN-PEROXIDE  (compartment x)

1411. Leave_R_URATE-OXIDASE-RXN_x
   Leave_OXYGEN-MOLECULE + Leave_URATE + Leave_WATER -> Leave_5-HYDROXYISOURATE + Leave_HYDROGEN-PEROXIDE  (compartment x)
   Genes: Leave_GN7V-67280 or Leave_GN7V-41047 or Leave_GN7V-52222

1412. Leave_R_3.5.2.17-RXN_x
   Leave_5-HYDROXYISOURATE + Leave_WATER -> Leave_CPD-5821 + Leave_PROTON  (compartment x)
   Genes: Leave_GN7V-57362 or Leave_GN7V-50726 or Leave_GN7V-51170 or Leave_GN7V-52127 or Leave_GN7V-55675 or Leave_GN7V-61315 or Leave_G-10283

1413. Leave_R_TYROSINE--TRNA-LIGASE-RXN_c
   Leave_ATP + Leave_TYR-tRNAs + Leave_TYR -> Leave_AMP + Leave_Charged-TYR-tRNAs + Leave_PPI  (cytosol)
   Genes: Leave_GN7V-44563 or Leave_GN7V-48437 or Leave_GN7V-52011 or Leave_GN7V-53270 or Leave_GN7V-58980

1414. Root_R_1.6.5.4-RXN_x
   2 Root_CPD-318 + Root_NADH -> 2 Root_ASCORBATE + Root_NAD + Root_PROTON  (compartment x)
   Genes: Root_GN7V-60314 or Root_GN7V-64846 or Root_GN7V-64895 or Root_GN7V-65057 or Root_GN7V-65194 or Root_GN7V-65319 or Root_GN7V-65856 or Root_GN7V-65860 or Root_GN7V-65893 or Root_GN7V-65897 or Root_GN7V-65905 or Root_GN7V-66298 or Root_GN7V-66336 or Root_GN7V-66537 or Root_GN7V-66601 or Root_GN7V-66607 or Root_GN7V-66681 or Root_GN7V-66869 or Root_GN7V-67176 or Root_GN7V-41157 or Root_GN7V-41163 or Root_GN7V-41796 or Root_GN7V-42686 or Root_GN7V-43472 or Root_GN7V-44372 or Root_GN7V-44451 or Root_GN7V-44600 or Root_GN7V-44811 or Root_GN7V-45317 or Root_GN7V-48628 or Root_GN7V-50328 or Root_GN7V-50384 or Root_GN7V-50498 or Root_GN7V-50703 or Root_GN7V-52090 or Root_GN7V-52981 or Root_GN7V-53167 or Root_GN7V-53825 or Root_GN7V-56514 or Root_GN7V-57980 or Root_GN7V-58018 or Root_GN7V-58058 or Root_GN7V-58964 or Root_GN7V-60324 or Root_GN7V-60710 or Root_GN7V-60916 or Root_GN7V-61695 or Root_GN7V-62914 or Root_GN7V-63637

1415. Root_R_L-ASCORBATE-PEROXIDASE-RXN_x
   Root_ASCORBATE + Root_HYDROGEN-PEROXIDE + Root_PROTON -> Root_L-DEHYDRO-ASCORBATE + 2 Root_WATER  (compartment x)
   Genes: Root_GN7V-59729 or Root_GN7V-41364

1416. Root_R_1.8.5.1-RXN_x
   2 Root_GLUTATHIONE + Root_L-DEHYDRO-ASCORBATE -> Root_ASCORBATE + Root_OXIDIZED-GLUTATHIONE + Root_PROTON  (compartment x)
   Genes: Root_GN7V-48942 or Root_GN7V-52337 or Root_GN7V-63623 or Root_GN7V-64803 or Root_GN7V-65178 or Root_GN7V-65483 or Root_GN7V-65850 or Root_GN7V-65899 or Root_GN7V-66048 or Root_GN7V-66098 or Root_GN7V-66117 or Root_GN7V-66372 or Root_GN7V-66404 or Root_GN7V-66953 or Root_GN7V-67173 or Root_GN7V-63573

1417. Root_R_RXN-3521_x
   2 Root_ASCORBATE + Root_HYDROGEN-PEROXIDE + 2 Root_PROTON -> 2 Root_CPD-318 + 2 Root_WATER  (compartment x)
   Genes: Root_GN7V-64993 or Root_GN7V-66229 or Root_GN7V-66646 or Root_GN7V-66899 or Root_GN7V-67004 or Root_GN7V-41364 or Root_GN7V-41889 or Root_GN7V-44035 or Root_GN7V-46867 or Root_GN7V-51371 or Root_GN7V-51428 or Root_GN7V-51969 or Root_GN7V-53242 or Root_GN7V-56637 or Root_GN7V-57833 or Root_GN7V-59729 or Root_GN7V-61834 or Root_GN7V-63811

1418. Root_R_RXN-3522_x
   2 Root_CPD-318 + Root_NADPH -> 2 Root_ASCORBATE + Root_NADP + Root_PROTON  (compartment x)
   Genes: Root_GN7V-44811 or Root_GN7V-50498

1419. Root_R_ISOCITDEH-RXN_x
   Root_NADP + Root_THREO-DS-ISO-CITRATE -> Root_2-KETOGLUTARATE + Root_CARBON-DIOXIDE + Root_NADPH  (compartment x)
   Genes: Root_GN7V-41191 or Root_GN7V-41964 or Root_GN7V-49349 or Root_GN7V-50896 or Root_GN7V-54368 or Root_GN7V-59138

1420. Root_R_ALANINE-AMINOTRANSFERASE-RXN_x
   Root_2-KETOGLUTARATE + Root_L-ALPHA-ALANINE <-> Root_GLT + Root_PYRUVATE  (compartment x)
   Genes: Root_GN7V-46060 or Root_GN7V-51425 or Root_GN7V-59124 or Root_GN7V-53081 or Root_GN7V-64082 or Root_GN7V-42853

1421. Root_R_ASPAMINOTRANS-RXN_x
   Root_2-KETOGLUTARATE + Root_L-ASPARTATE <-> Root_GLT + Root_OXALACETIC_ACID  (compartment x)
   Genes: Root_GN7V-55492 or Root_GN7V-63780 or Root_GN7V-48344 or Root_GN7V-50509 or Root_GN7V-62172 or Root_GN7V-48800 or Root_GN7V-43846 or Root_GN7V-49869 or Root_GN7V-49377 or Root_GN7V-47897 or Root_GN7V-47759 or Root_GN7V-47635 or Root_GN7V-61625 or Root_GN7V-50050 or Root_GN7V-42854 or Root_GN7V-64674

1422. Root_R_GLYCINE-AMINOTRANSFERASE-RXN_x
   Root_2-KETOGLUTARATE + Root_GLY <-> Root_GLT + Root_GLYOX  (compartment x)
   Genes: Root_GN7V-46060 or Root_GN7V-51425 or Root_GN7V-59731 or Root_GN7V-45255 or Root_GN7V-56967

1423. Root_R_ALANINE--GLYOXYLATE-AMINOTRANSFERASE-RXN_x
   Root_GLYOX + Root_L-ALPHA-ALANINE <-> Root_GLY + Root_PYRUVATE  (compartment x)
   Genes: Root_GN7V-46060 or Root_GN7V-51425 or Root_GN7V-59731 or Root_GN7V-66223 or Root_GN7V-66748 or Root_GN7V-40656 or Root_GN7V-41377 or Root_GN7V-45255 or Root_GN7V-46142 or Root_GN7V-49174 or Root_GN7V-51006 or Root_GN7V-56967 or Root_GN7V-58272 or Root_GN7V-62119

1424. Root_R_MALSYN-RXN_x
   Root_ACETYL-COA + Root_GLYOX + Root_WATER -> Root_CO-A + Root_MAL + Root_PROTON  (compartment x)
   Genes: Root_GN7V-46910 or Root_GN7V-47551 or Root_GN7V-62364

1425. Root_R_ACETATE--COA-LIGASE-RXN_x
   Root_ACET + Root_ATP + Root_CO-A -> Root_ACETYL-COA + Root_AMP + Root_PPI  (compartment x)
   Genes: Root_GN7V-64443 or Root_GN7V-64134 or Root_GN7V-62579 or Root_GN7V-55356 or Root_GN7V-54760 or Root_GN7V-64601 or Root_GN7V-66135 or Root_GN7V-66698 or Root_GN7V-45324 or Root_GN7V-45906 or Root_GN7V-48352 or Root_GN7V-52612 or Root_GN7V-53208 or Root_GN7V-61052

1426. Root_R_ACETYL-COA-ACETYLTRANSFER-RXN_x
   2 Root_ACETYL-COA <-> Root_ACETOACETYL-COA + Root_CO-A  (compartment x)
   Genes: Root_GN7V-51440 or Root_GN7V-48250 or Root_GN7V-47291 or Root_GN7V-40728

1427. Root_R_INORGPYROPHOSPHAT-RXN_x
   Root_PPI + Root_WATER -> Root_PROTON + 2 Root_Pi  (compartment x)
   Genes: Root_GN7V-46444 or Root_GN7V-49466 or Root_GN7V-46090 or Root_GN7V-64113 or Root_GN7V-62885 or Root_GN7V-45335 or Root_GN7V-56475 or Root_GN7V-59272 or Root_GN7V-47792 or Root_GN7V-47565 or Root_GN7V-47076 or Root_GN7V-53102 or Root_GN7V-53619 or Root_GN7V-65081 or Root_GN7V-65632 or Root_GN7V-66359 or Root_GN7V-41666 or Root_GN7V-42119 or Root_GN7V-43763 or Root_GN7V-45923 or Root_GN7V-49114 or Root_GN7V-49735 or Root_GN7V-50412 or Root_GN7V-51924 or Root_GN7V-52041 or Root_GN7V-52653 or Root_GN7V-52861 or Root_GN7V-54500 or Root_GN7V-55259 or Root_GN7V-55782 or Root_GN7V-56148 or Root_GN7V-56190 or Root_GN7V-56434 or Root_GN7V-58080 or Root_GN7V-59401 or Root_GN7V-59535 or Root_GN7V-60217 or Root_GN7V-60448 or Root_GN7V-60665 or Root_GN7V-61407 or Root_GN7V-63272 or Root_GN7V-64459

1428. Root_R_GLUTACONYL-COA-DECARBOXYLASE-RXN_x
   Root_GLUTACONYL-COA + Root_PROTON -> Root_CARBON-DIOXIDE + Root_CROTONYL-COA  (compartment x)

1429. Root_R_3-HYDROXBUTYRYL-COA-DEHYDRATASE-RXN_x
   Root_CROTONYL-COA + Root_WATER -> Root_CPD-650  (compartment x)
   Genes: Root_GN7V-51052 or Root_GN7V-50298 or Root_GN7V-63183 or Root_GN7V-53868 or Root_GN7V-60682 or Root_GN7V-66931

1430. Root_R_BHBDCLOS-RXN_x
   Root_CPD-650 + Root_NAD -> Root_ACETOACETYL-COA + Root_NADH + Root_PROTON  (compartment x)
   Genes: Root_GN7V-51052 or Root_GN7V-60682 or Root_GN7V-53868

1431. Root_R_MALATE-DEH-RXN_x
   Root_MAL + Root_NAD <-> Root_NADH + Root_OXALACETIC_ACID + Root_PROTON  (compartment x)
   Genes: Root_GN7V-64411 or Root_GN7V-63744 or Root_GN7V-62670 or Root_GN7V-61234 or Root_GN7V-60222 or Root_GN7V-58493 or Root_GN7V-55246 or Root_GN7V-52413 or Root_GN7V-51674 or Root_GN7V-43584 or Root_GN7V-43515 or Root_GN7V-41749 or Root_GN7V-41749 or Root_GN7V-43515 or Root_GN7V-43584 or Root_GN7V-51674 or Root_GN7V-52413 or Root_GN7V-55246 or Root_GN7V-58493 or Root_GN7V-60222 or Root_GN7V-61234 or Root_GN7V-62670 or Root_GN7V-63744 or Root_GN7V-64411

1432. Root_R_GLUTATHIONE-REDUCT-NADPH-RXN_x
   Root_NADPH + Root_OXIDIZED-GLUTATHIONE + Root_PROTON -> 2 Root_GLUTATHIONE + Root_NADP  (compartment x)
   Genes: Root_GN7V-65802 or Root_GN7V-67290 or Root_GN7V-43768 or Root_GN7V-49552 or Root_GN7V-51135 or Root_GN7V-58185 or Root_GN7V-60196

1433. Root_R_RXN-6201_x
   Root_CPD-5821 + Root_PROTON -> Root_CARBON-DIOXIDE + Root_S-ALLANTOIN  (compartment x)
   Genes: Root_GN7V-51170 or Root_GN7V-52127

1434. Root_R_3.5.2.17-RXN_x
   Root_5-HYDROXYISOURATE + Root_WATER -> Root_CPD-5821 + Root_PROTON  (compartment x)
   Genes: Root_GN7V-57362 or Root_GN7V-50726 or Root_GN7V-51170 or Root_GN7V-52127 or Root_GN7V-55675 or Root_GN7V-61315 or Root_G-10283

1435. Root_R_SULFITE-OXIDASE-RXN_x
   Root_OXYGEN-MOLECULE + Root_SO3 + Root_WATER -> Root_HYDROGEN-PEROXIDE + Root_SULFATE  (compartment x)
   Genes: Root_GN7V-41273 or Root_GN7V-54011

1436. Root_R_CATAL-RXN_x
   2 Root_HYDROGEN-PEROXIDE -> Root_OXYGEN-MOLECULE + 2 Root_WATER  (compartment x)
   Genes: Root_GN7V-61479 or Root_GN7V-48619 or Root_GN7V-48124 or Root_GN7V-53454

1437. Root_R_RXN-969_x
   Root_GLYCOLLATE + Root_OXYGEN-MOLECULE -> Root_GLYOX + Root_HYDROGEN-PEROXIDE  (compartment x)

1438. Root_R_URATE-OXIDASE-RXN_x
   Root_OXYGEN-MOLECULE + Root_URATE + Root_WATER -> Root_5-HYDROXYISOURATE + Root_HYDROGEN-PEROXIDE  (compartment x)
   Genes: Root_GN7V-67280 or Root_GN7V-41047 or Root_GN7V-52222

1439. Root_R_Mg_tx
   0.25 Root_ATP -> 0.25 Root_ADP + Root_MG+2 + 0.25 Root_PROTON + 0.25 Root_Pi  (cytosol)

1440. Root_R_NH4_tx
   0.25 Root_ATP -> 0.25 Root_ADP + Root_AMMONIUM + 0.25 Root_PROTON + 0.25 Root_Pi  (cytosol) Closed in the default model.

1441. Root_R_PNKIN-RXN_c
   Root_ATP + Root_PYRIDOXINE -> Root_ADP + Root_PROTON + Root_PYRIDOXINE-5P  (cytosol)
   Genes: Root_GN7V-42051 or Root_GN7V-57000

1442. Root_R_PRPPSYN-RXN_c
   Root_ATP + Root_RIBOSE-5P -> Root_AMP + Root_PROTON + Root_PRPP  (cytosol)
   Genes: Root_GN7V-40519 or Root_GN7V-40545 or Root_GN7V-41199 or Root_GN7V-42011 or Root_GN7V-49448 or Root_GN7V-52088 or Root_GN7V-56598 or Root_GN7V-61153

1443. Root_R_Pi_tx
   0.25 Root_ATP -> 0.25 Root_ADP + 0.25 Root_PROTON + 1.25 Root_Pi  (cytosol)

1444. Root_R_SO4_tx
   0.25 Root_ATP -> 0.25 Root_ADP + 0.25 Root_PROTON + 0.25 Root_Pi + Root_SULFATE  (cytosol)

1445. Root_R_TYROSINE--TRNA-LIGASE-RXN_c
   Root_ATP + Root_TYR-tRNAs + Root_TYR -> Root_AMP + Root_Charged-TYR-tRNAs + Root_PPI  (cytosol)
   Genes: Root_GN7V-44563 or Root_GN7V-48437 or Root_GN7V-52011 or Root_GN7V-53270 or Root_GN7V-58980

1446. Nodule_R_1.10.2.2-RXN_m
   2 Nodule_Cytochromes-C-Oxidized + 2 Nodule_MNXM1 + Nodule_Ubiquinols -> 2 Nodule_MNXM746 + 4 Nodule_Pumped-PROTON + Nodule_Ubiquinones  (mitochondrion)
   Genes: Nodule_GN7V-56641

1447. Nodule_R_CYTOCHROME-C-OXIDASE-RXN_m
   8 Nodule_MNXM1 + Nodule_MNXM4 + 4 Nodule_MNXM746 -> 4 Nodule_Cytochromes-C-Oxidized + 2 Nodule_MNXM2 + 4 Nodule_Pumped-PROTON  (mitochondrion)
   Genes: Nodule_GN7V-61741

1448. Nodule_R_ACONITATEDEHYDR-RXN_m
   Nodule_MNXM131 <-> Nodule_CIS-ACONITATE + Nodule_MNXM2  (mitochondrion)
   Genes: Nodule_GN7V-55513 or Nodule_GN7V-60027

1449. Nodule_R_ACONITATEHYDR-RXN_m
   Nodule_CIS-ACONITATE + Nodule_MNXM2 -> Nodule_THREO-DS-ISO-CITRATE  (mitochondrion)
   Genes: Nodule_GN7V-60027 or Nodule_GN7V-55513

1450. Nodule_R_ISOCITRATE-DEHYDROGENASE-NAD+-RXN_m
   Nodule_NAD + Nodule_THREO-DS-ISO-CITRATE -> Nodule_2-KETOGLUTARATE + Nodule_MNXM13 + Nodule_NADH  (mitochondrion)
   Genes: Nodule_GN7V-59720

1451. Nodule_R_ASPAMINOTRANS-RXN_m
   Nodule_2-KETOGLUTARATE + Nodule_MNXM42 <-> Nodule_MNXM89557 + Nodule_OXALACETIC_ACID  (mitochondrion)
   Genes: Nodule_GN7V-43846

1452. Nodule_R_GLUTAMATE-DEHYDROGENASE-RXN_m
   Nodule_MNXM2 + Nodule_MNXM89557 + Nodule_NAD -> Nodule_2-KETOGLUTARATE + Nodule_MNXM15 + Nodule_MNXM1 + Nodule_NADH  (mitochondrion)
   Genes: Nodule_GN7V-42302

1453. Nodule_R_GLUTAMINESYN-RXN_m
   Nodule_ATP + Nodule_MNXM15 + Nodule_MNXM89557 -> Nodule_ADP + Nodule_MNXM1 + Nodule_MNXM37 + Nodule_MNXM9  (mitochondrion)
   Genes: Nodule_GN7V-61211

1454. Nodule_R_Mitochondrial_ATP_Synthase_m
   3 Nodule_ADP + 3 Nodule_MNXM9 + 10 Nodule_Pumped-PROTON -> 3 Nodule_ATP + 7 Nodule_MNXM1 + 3 Nodule_MNXM2  (mitochondrion)

1455. Nodule_R_ADENYL-KIN-RXN_m
   Nodule_AMP + Nodule_ATP -> 2 Nodule_ADP  (mitochondrion)
   Genes: Nodule_GN7V-58443

1456. Nodule_R_MALATE-DEH-RXN_m
   Nodule_MNXM98 + Nodule_NAD <-> Nodule_MNXM1 + Nodule_NADH + Nodule_OXALACETIC_ACID  (mitochondrion)
   Genes: Nodule_GN7V-55246 or Nodule_GN7V-41749 or Nodule_GN7V-41749 or Nodule_GN7V-55246

1457. Nodule_R_NADH-DEHYDROG-A-RXN_m
   5 Nodule_MNXM1 + Nodule_NADH + Nodule_Ubiquinones -> Nodule_NAD + 4 Nodule_Pumped-PROTON + Nodule_Ubiquinols  (mitochondrion)
   Genes: Nodule_GN7V-61469 or Nodule_GN7V-51373

1458. Nodule_R_1.2.7.1-Pyruvic-ferredoxin-oxidoredutase_m
   Nodule_2-OXOBUTANOATE + Nodule_CO-A + Nodule_NAD -> Nodule_MNXM13 + Nodule_NADH + Nodule_PROPIONYL-COA  (mitochondrion)

1459. Nodule_R_RXN0-5224_m
   Nodule_MNXM1 + Nodule_MNXM60 <-> Nodule_MNXM13 + Nodule_MNXM2  (mitochondrion)

1460. Nodule_R_CITSYN-RXN_m
   Nodule_ACETYL-COA + Nodule_MNXM2 + Nodule_OXALACETIC_ACID -> Nodule_CO-A + Nodule_MNXM131 + Nodule_MNXM1  (mitochondrion)
   Genes: Nodule_GN7V-44230

1461. Nodule_R_MALONATE-S-ALD-DH_m
   Nodule_CO-A + Nodule_MALONATE-S-ALD + Nodule_MNXM2 + Nodule_NAD -> Nodule_ACETYL-COA + Nodule_MNXM1 + Nodule_MNXM60 + Nodule_NADH  (mitochondrion)

1462. Nodule_R_FUMHYDR-RXN_m
   Nodule_MNXM2 + Nodule_MNXM93 -> Nodule_MNXM98  (mitochondrion)
   Genes: Nodule_GN7V-60779

1463. Nodule_R_RXN-6383_m
   Nodule_ACRYLYL-COA + Nodule_MNXM2 -> Nodule_3-HYDROXY-PROPIONYL-COA  (mitochondrion)

1464. Nodule_R_RXN-6384_m
   Nodule_3-HYDROXY-PROPIONYL-COA + Nodule_MNXM2 -> Nodule_3-HYDROXY-PROPIONATE + Nodule_CO-A + Nodule_MNXM1  (mitochondrion)

1465. Nodule_R_3-HYDROXYPROPIONATE-DEHYDROGENASE-RXN_m
   Nodule_3-HYDROXY-PROPIONATE + Nodule_NAD -> Nodule_MALONATE-S-ALD + Nodule_MNXM1 + Nodule_NADH  (mitochondrion)

1466. Nodule_R_SUCCINATE-DEHYDROGENASE-UBIQUINONE-RXN_m
   Nodule_MNXM25 + Nodule_Ubiquinones -> Nodule_MNXM93 + Nodule_Ubiquinols  (mitochondrion)
   Genes: Nodule_GN7V-41904

1467. Nodule_R_Acyl-CoA-oxidase_x
   Nodule_MNXM4 + Nodule_PROPIONYL-COA -> Nodule_ACRYLYL-COA + Nodule_MNXM22  (compartment x)

1468. Nodule_R_CATAL-RXN_x
   2 Nodule_MNXM22 -> 2 Nodule_MNXM2 + Nodule_MNXM4  (compartment x)
   Genes: Nodule_GN7V-53454

1469. TRS_2-PG
   0.25 Leave_ATP + Root_2-PG + 0.25 Root_ATP -> Leave_2-PG + 0.25 Leave_ADP + 0.25 Leave_PROTON + 0.25 Leave_Pi + 0.25 Root_ADP + 0.25 Root_PROTON + 0.25 Root_Pi  (cytosol)

1470. Root_R_PROTON_tx
   0.25 Root_ATP -> 0.25 Root_ADP + 1.25 Root_PROTON + 0.25 Root_Pi  (cytosol)